One subsystem of bin6_SPAdes_re-assembly_contigs.fa_assembly.RAST.mdl (vicru93/Community-scale-metabolic-modelling-in-AD), a genome-scale metabolic model of an organism or community that the file does not name: 52 reactions and 61 genes.
The model file names no subsystems; reactions are grouped by the subsystem or pathway that their identifiers have in BiGG, VMH, KEGG or MetaCyc, so a group may be only a fragment of its pathway.

1. ATP:CMP phosphotransferase, EC 2.7.4.14, 2.7.4.25
   ATP + CMP + H+ <-> ADP + CDP  (cytosol)
   Genes: bin6_SPAdes_re-assembly_contigs.fa_assembly.RAST.CDS.71_mRNA and bin6_SPAdes_re-assembly_contigs.fa_assembly.RAST.CDS.71

2. ATP:CDP phosphotransferase, EC 2.7.4.6
   ATP + CDP <-> ADP + CTP  (cytosol)
   Genes: bin6_SPAdes_re-assembly_contigs.fa_assembly.RAST.CDS.874_mRNA and bin6_SPAdes_re-assembly_contigs.fa_assembly.RAST.CDS.874

3. 2'-Deoxyuridine 5'-triphosphate:oxydized-thioredoxin 2'-oxidoreductase, EC 1.17.4.2
   CTP + trdrd -> H2O + dCTP + trdox  (cytosol)
   Genes: bin6_SPAdes_re-assembly_contigs.fa_assembly.RAST.CDS.1606 and bin6_SPAdes_re-assembly_contigs.fa_assembly.RAST.CDS.1439 and bin6_SPAdes_re-assembly_contigs.fa_assembly.RAST.CDS.2555_mRNA and bin6_SPAdes_re-assembly_contigs.fa_assembly.RAST.CDS.2555 and bin6_SPAdes_re-assembly_contigs.fa_assembly.RAST.CDS.1439_mRNA and bin6_SPAdes_re-assembly_contigs.fa_assembly.RAST.CDS.1606_mRNA

4. ATP:dCDP phosphotransferase, EC 2.7.4.6
   ATP + dCDP <-> ADP + dCTP  (cytosol)
   Genes: bin6_SPAdes_re-assembly_contigs.fa_assembly.RAST.CDS.874_mRNA and bin6_SPAdes_re-assembly_contigs.fa_assembly.RAST.CDS.874

5. dCTP:cytidine 5'-phosphotransferase, EC 2.7.1.48
   dCTP + Cytidine <-> CMP + H+ + dCDP  (cytosol)
   Genes: bin6_SPAdes_re-assembly_contigs.fa_assembly.RAST.CDS.786_mRNA and bin6_SPAdes_re-assembly_contigs.fa_assembly.RAST.CDS.786

6. ATP:dCMP phosphotransferase, EC 2.7.4.14, 2.7.4.25
   ATP + H+ + dCMP <-> ADP + dCDP  (cytosol)
   Genes: bin6_SPAdes_re-assembly_contigs.fa_assembly.RAST.CDS.71_mRNA and bin6_SPAdes_re-assembly_contigs.fa_assembly.RAST.CDS.71

7. dCTP:uridine 5'-phosphotransferase, EC 2.7.1.48
   Uridine + dCTP <-> H+ + UMP + dCDP  (cytosol)
   Genes: bin6_SPAdes_re-assembly_contigs.fa_assembly.RAST.CDS.786_mRNA and bin6_SPAdes_re-assembly_contigs.fa_assembly.RAST.CDS.786

8. dATP:uridine 5'-phosphotransferase, EC 2.7.1.48
   dATP + Uridine <-> H+ + UMP + dADP  (cytosol)
   Genes: bin6_SPAdes_re-assembly_contigs.fa_assembly.RAST.CDS.786_mRNA and bin6_SPAdes_re-assembly_contigs.fa_assembly.RAST.CDS.786

9. Uridine 5'-monophosphate phosphohydrolase, EC 3.1.3.5
   H2O + UMP -> Phosphate + Uridine  (cytosol)
   Genes: (bin6_SPAdes_re-assembly_contigs.fa_assembly.RAST.CDS.1324_mRNA and bin6_SPAdes_re-assembly_contigs.fa_assembly.RAST.CDS.1324 and bin6_SPAdes_re-assembly_contigs.fa_assembly.RAST.CDS.1220 and bin6_SPAdes_re-assembly_contigs.fa_assembly.RAST.CDS.1220_mRNA) or (bin6_SPAdes_re-assembly_contigs.fa_assembly.RAST.CDS.2241_mRNA and bin6_SPAdes_re-assembly_contigs.fa_assembly.RAST.CDS.2241) or (bin6_SPAdes_re-assembly_contigs.fa_assembly.RAST.CDS.264_mRNA and bin6_SPAdes_re-assembly_contigs.fa_assembly.RAST.CDS.264)

10. dTTP:uridine 5'-phosphotransferase, EC 2.7.1.48
   Uridine + TTP -> H+ + UMP + dTDP  (cytosol)
   Genes: bin6_SPAdes_re-assembly_contigs.fa_assembly.RAST.CDS.786_mRNA and bin6_SPAdes_re-assembly_contigs.fa_assembly.RAST.CDS.786

11. dGTP:uridine 5'-phosphotransferase, EC 2.7.1.48
   dGTP + Uridine <-> H+ + UMP + dGDP  (cytosol)
   Genes: bin6_SPAdes_re-assembly_contigs.fa_assembly.RAST.CDS.786_mRNA and bin6_SPAdes_re-assembly_contigs.fa_assembly.RAST.CDS.786

12. ATP:UMP phosphotransferase, EC 2.7.4.14, 2.7.4.4, 2.7.4.22
   ATP + H+ + UMP <-> ADP + UDP  (cytosol)
   Genes: bin6_SPAdes_re-assembly_contigs.fa_assembly.RAST.CDS.214

13. dUTP:uridine 5'-phosphotransferase, EC 2.7.1.48
   Uridine + dUTP <-> H+ + UMP + dUDP  (cytosol)
   Genes: bin6_SPAdes_re-assembly_contigs.fa_assembly.RAST.CDS.786_mRNA and bin6_SPAdes_re-assembly_contigs.fa_assembly.RAST.CDS.786

14. dUTP:cytidine 5'-phosphotransferase, EC 2.7.1.48
   dUTP + Cytidine <-> CMP + H+ + dUDP  (cytosol)
   Genes: bin6_SPAdes_re-assembly_contigs.fa_assembly.RAST.CDS.786_mRNA and bin6_SPAdes_re-assembly_contigs.fa_assembly.RAST.CDS.786

15. ATP:dUDP phosphotransferase, EC 2.7.4.6
   ATP + dUDP <-> ADP + dUTP  (cytosol)
   Genes: bin6_SPAdes_re-assembly_contigs.fa_assembly.RAST.CDS.874_mRNA and bin6_SPAdes_re-assembly_contigs.fa_assembly.RAST.CDS.874

16. ATP:dUMP phosphotransferase, EC 2.7.4.4, 2.7.4.9
   ATP + H+ + dUMP <-> ADP + dUDP  (cytosol)
   Genes: bin6_SPAdes_re-assembly_contigs.fa_assembly.RAST.CDS.142 and bin6_SPAdes_re-assembly_contigs.fa_assembly.RAST.CDS.142_mRNA

17. dGTP:cytidine 5'-phosphotransferase, EC 2.7.1.48
   dGTP + Cytidine <-> CMP + H+ + dGDP  (cytosol)
   Genes: bin6_SPAdes_re-assembly_contigs.fa_assembly.RAST.CDS.786_mRNA and bin6_SPAdes_re-assembly_contigs.fa_assembly.RAST.CDS.786

18. ATP:dTDP phosphotransferase, EC 2.7.4.6
   ATP + dTDP <-> ADP + TTP  (cytosol)
   Genes: bin6_SPAdes_re-assembly_contigs.fa_assembly.RAST.CDS.874_mRNA and bin6_SPAdes_re-assembly_contigs.fa_assembly.RAST.CDS.874

19. dTTP:cytidine 5'-phosphotransferase, EC 2.7.1.48
   TTP + Cytidine -> CMP + H+ + dTDP  (cytosol)
   Genes: bin6_SPAdes_re-assembly_contigs.fa_assembly.RAST.CDS.786_mRNA and bin6_SPAdes_re-assembly_contigs.fa_assembly.RAST.CDS.786

20. ATP:dTMP phosphotransferase, EC 2.7.4.13, 2.7.4.12, 2.7.4.9
   ATP + H+ + dTMP <-> ADP + dTDP  (cytosol)
   Genes: bin6_SPAdes_re-assembly_contigs.fa_assembly.RAST.CDS.142 and bin6_SPAdes_re-assembly_contigs.fa_assembly.RAST.CDS.142_mRNA

21. UTP:uridine 5'-phosphotransferase, EC 2.7.1.48
   UTP + Uridine -> UDP + H+ + UMP  (cytosol)
   Genes: bin6_SPAdes_re-assembly_contigs.fa_assembly.RAST.CDS.786_mRNA and bin6_SPAdes_re-assembly_contigs.fa_assembly.RAST.CDS.786

22. Uridine:phosphate alpha-D-ribosyltransferase, EC 2.4.2.3, 2.4.2.2
   Phosphate + Uridine <-> Uracil + Ribose 1-phosphate  (cytosol)
   Genes: (bin6_SPAdes_re-assembly_contigs.fa_assembly.RAST.CDS.1969 and bin6_SPAdes_re-assembly_contigs.fa_assembly.RAST.CDS.1969_mRNA) or (bin6_SPAdes_re-assembly_contigs.fa_assembly.RAST.CDS.1967 and bin6_SPAdes_re-assembly_contigs.fa_assembly.RAST.CDS.1967_mRNA)

23. uracil hydro-lyase (adding D-ribose 5-phosphate;pseudouridine-5'-phosphate-forming), EC 3.2.-.-, 4.2.1.70
   Uracil + ribose-5-phosphate -> H2O + Pseudouridine 5'-phosphate  (cytosol)
   Genes: (bin6_SPAdes_re-assembly_contigs.fa_assembly.RAST.CDS.2255 and bin6_SPAdes_re-assembly_contigs.fa_assembly.RAST.CDS.2255_mRNA) or (bin6_SPAdes_re-assembly_contigs.fa_assembly.RAST.CDS.1267_mRNA and bin6_SPAdes_re-assembly_contigs.fa_assembly.RAST.CDS.1267)

24. UMP:diphosphate phospho-alpha-D-ribosyltransferase, EC 2.4.2.9
   Uracil + PRPP -> PPi + H+ + UMP  (cytosol)
   Genes: bin6_SPAdes_re-assembly_contigs.fa_assembly.RAST.CDS.515_mRNA and bin6_SPAdes_re-assembly_contigs.fa_assembly.RAST.CDS.515

25. deoxyuridine:orthophosphate 2-deoxy-D-ribosyltransferase, EC 2.4.2.3, 2.4.2.1, 2.4.2.23, 2.4.2.4
   Phosphate + Deoxyuridine <-> Uracil + deoxyribose-1-phosphate  (cytosol)
   Genes: bin6_SPAdes_re-assembly_contigs.fa_assembly.RAST.CDS.1968 or (bin6_SPAdes_re-assembly_contigs.fa_assembly.RAST.CDS.1969 and bin6_SPAdes_re-assembly_contigs.fa_assembly.RAST.CDS.1969_mRNA)

26. thymidine:phosphate deoxy-alpha-D-ribosyltransferase, EC 2.4.2.2, 2.4.2.4
   Phosphate + Thymidine <-> Thymine + deoxyribose-1-phosphate  (cytosol)
   Genes: bin6_SPAdes_re-assembly_contigs.fa_assembly.RAST.CDS.1969 and bin6_SPAdes_re-assembly_contigs.fa_assembly.RAST.CDS.1969_mRNA

27. Cytidine:orthophosphate alpha-D-ribosyltransferase, EC 2.4.2.2
   Phosphate + Cytidine <-> Cytosine + Ribose 1-phosphate  (cytosol)
   Genes: bin6_SPAdes_re-assembly_contigs.fa_assembly.RAST.CDS.1969 and bin6_SPAdes_re-assembly_contigs.fa_assembly.RAST.CDS.1969_mRNA

28. Cytosine aminohydrolase, EC 3.5.4.1
   H2O + H+ + Cytosine -> NH3 + Uracil  (cytosol)
   Genes: bin6_SPAdes_re-assembly_contigs.fa_assembly.RAST.CDS.494_mRNA and bin6_SPAdes_re-assembly_contigs.fa_assembly.RAST.CDS.494

29. dATP:cytidine 5'-phosphotransferase, EC 2.7.1.48
   dATP + Cytidine <-> CMP + H+ + dADP  (cytosol)
   Genes: bin6_SPAdes_re-assembly_contigs.fa_assembly.RAST.CDS.786_mRNA and bin6_SPAdes_re-assembly_contigs.fa_assembly.RAST.CDS.786

30. NADPH:oxidized-thioredoxin oxidoreductase, EC 1.6.4.5, 1.8.1.9
   NADPH + H+ + trdox <-> NADP + trdrd  (cytosol)
   Genes: bin6_SPAdes_re-assembly_contigs.fa_assembly.RAST.CDS.907_mRNA and bin6_SPAdes_re-assembly_contigs.fa_assembly.RAST.CDS.907

31. 2'-Deoxyuridine 5'-triphosphate:oxydized-thioredoxin 2'-oxidoreductase, EC 1.17.4.2
   UTP + trdrd -> H2O + dUTP + trdox  (cytosol)
   Genes: bin6_SPAdes_re-assembly_contigs.fa_assembly.RAST.CDS.1606 and bin6_SPAdes_re-assembly_contigs.fa_assembly.RAST.CDS.1439 and bin6_SPAdes_re-assembly_contigs.fa_assembly.RAST.CDS.2555_mRNA and bin6_SPAdes_re-assembly_contigs.fa_assembly.RAST.CDS.2555 and bin6_SPAdes_re-assembly_contigs.fa_assembly.RAST.CDS.1439_mRNA and bin6_SPAdes_re-assembly_contigs.fa_assembly.RAST.CDS.1606_mRNA

32. CTP diphosphohydrolase (diphosphate-forming), EC 3.6.1.65, 3.6.1.8, 3.6.1.-
   H2O + CTP -> PPi + CMP + 2 H+  (cytosol)
   Genes: bin6_SPAdes_re-assembly_contigs.fa_assembly.RAST.CDS.949_mRNA and bin6_SPAdes_re-assembly_contigs.fa_assembly.RAST.CDS.949

33. ATP:2'-deoxy-5-hydroxymethylcytidine-5'-diphosphate phosphotransferase, EC 2.7.4.6
   ATP + 2'-Deoxy-5-hydroxymethylcytidine-5'-diphosphate -> ADP + 2'-Deoxy-5-hydroxymethylcytidine-5'-triphosphate  (cytosol)
   Genes: bin6_SPAdes_re-assembly_contigs.fa_assembly.RAST.CDS.874_mRNA and bin6_SPAdes_re-assembly_contigs.fa_assembly.RAST.CDS.874

34. 2'-Deoxycytidine 5'-monophosphate phosphohydrolase, EC 3.1.3.-, 3.1.3.5
   H2O + dCMP -> Phosphate + Deoxycytidine  (cytosol)
   Genes: (bin6_SPAdes_re-assembly_contigs.fa_assembly.RAST.CDS.1324_mRNA and bin6_SPAdes_re-assembly_contigs.fa_assembly.RAST.CDS.1324 and bin6_SPAdes_re-assembly_contigs.fa_assembly.RAST.CDS.1220 and bin6_SPAdes_re-assembly_contigs.fa_assembly.RAST.CDS.1220_mRNA) or (bin6_SPAdes_re-assembly_contigs.fa_assembly.RAST.CDS.2241_mRNA and bin6_SPAdes_re-assembly_contigs.fa_assembly.RAST.CDS.2241) or (bin6_SPAdes_re-assembly_contigs.fa_assembly.RAST.CDS.264_mRNA and bin6_SPAdes_re-assembly_contigs.fa_assembly.RAST.CDS.264)

35. (S)-Dihydroorotate amidohydrolase, EC 3.5.2.3
   H2O + S-Dihydroorotate <-> H+ + N-Carbamoyl-L-aspartate  (cytosol)
   Genes: bin6_SPAdes_re-assembly_contigs.fa_assembly.RAST.CDS.1274_mRNA and bin6_SPAdes_re-assembly_contigs.fa_assembly.RAST.CDS.1274

36. Cytidine-5'-monophosphate phosphohydrolase, EC 3.1.3.91, 3.1.3.5
   H2O + CMP -> Phosphate + Cytidine  (cytosol)
   Genes: (bin6_SPAdes_re-assembly_contigs.fa_assembly.RAST.CDS.1324_mRNA and bin6_SPAdes_re-assembly_contigs.fa_assembly.RAST.CDS.1324 and bin6_SPAdes_re-assembly_contigs.fa_assembly.RAST.CDS.1220 and bin6_SPAdes_re-assembly_contigs.fa_assembly.RAST.CDS.1220_mRNA) or (bin6_SPAdes_re-assembly_contigs.fa_assembly.RAST.CDS.2241_mRNA and bin6_SPAdes_re-assembly_contigs.fa_assembly.RAST.CDS.2241) or (bin6_SPAdes_re-assembly_contigs.fa_assembly.RAST.CDS.264_mRNA and bin6_SPAdes_re-assembly_contigs.fa_assembly.RAST.CDS.264)

37. 5-Methylcytosine aminohydrolase, EC 3.5.4.1
   H2O + H+ + 5-Methylcytosine -> NH3 + Thymine  (cytosol)
   Genes: bin6_SPAdes_re-assembly_contigs.fa_assembly.RAST.CDS.494_mRNA and bin6_SPAdes_re-assembly_contigs.fa_assembly.RAST.CDS.494

38. P1,P4-bis(5'-uridyl)-tetraphosphate uridylohydrolase, EC 3.6.1.17
   H2O + UppppU -> UTP + H+ + UMP  (cytosol)
   Genes: bin6_SPAdes_re-assembly_contigs.fa_assembly.RAST.CDS.148 and bin6_SPAdes_re-assembly_contigs.fa_assembly.RAST.CDS.148_mRNA

39. Uridine triphosphate pyrophosphohydrolase, EC 3.6.1.19, 3.6.1.8
   H2O + UTP -> PPi + 2 H+ + UMP  (cytosol)
   Genes: bin6_SPAdes_re-assembly_contigs.fa_assembly.RAST.CDS.949_mRNA and bin6_SPAdes_re-assembly_contigs.fa_assembly.RAST.CDS.949

40. UTP:L-glutamine amido-ligase (ADP-forming), EC 6.3.4.2
   H2O + ATP + L-Glutamine + UTP -> ADP + Phosphate + L-Glutamate + CTP + 2 H+  (cytosol)
   Genes: bin6_SPAdes_re-assembly_contigs.fa_assembly.RAST.CDS.898_mRNA and bin6_SPAdes_re-assembly_contigs.fa_assembly.RAST.CDS.898

41. UTP:ammonia ligase(ADP-forming), EC 6.3.4.2
   ATP + NH3 + UTP -> ADP + Phosphate + CTP + 2 H+  (cytosol)
   Genes: bin6_SPAdes_re-assembly_contigs.fa_assembly.RAST.CDS.898_mRNA and bin6_SPAdes_re-assembly_contigs.fa_assembly.RAST.CDS.898

42. ATP:UDP phosphotransferase, EC 2.7.4.6
   ATP + UDP <-> ADP + UTP  (cytosol)
   Genes: bin6_SPAdes_re-assembly_contigs.fa_assembly.RAST.CDS.874_mRNA and bin6_SPAdes_re-assembly_contigs.fa_assembly.RAST.CDS.874

43. hydrogen-carbonate:L-glutamine amido-ligase (ADP-forming, carbamate-phosphorylating), EC 6.3.5.5
   H2O + 2 ATP + L-Glutamine + H2CO3 -> 2 ADP + Phosphate + L-Glutamate + 2 H+ + Carbamoylphosphate  (cytosol)
   Genes: bin6_SPAdes_re-assembly_contigs.fa_assembly.RAST.CDS.2142 and bin6_SPAdes_re-assembly_contigs.fa_assembly.RAST.CDS.2142_mRNA and bin6_SPAdes_re-assembly_contigs.fa_assembly.RAST.CDS.2141 and bin6_SPAdes_re-assembly_contigs.fa_assembly.RAST.CDS.2141_mRNA

44. Carbamoyl-phosphate:L-aspartate carbamoyltransferase, EC 2.1.3.2
   L-Aspartate + Carbamoylphosphate -> Phosphate + H+ + N-Carbamoyl-L-aspartate  (cytosol)
   Genes: (bin6_SPAdes_re-assembly_contigs.fa_assembly.RAST.CDS.1271 and bin6_SPAdes_re-assembly_contigs.fa_assembly.RAST.CDS.1271_mRNA) or (bin6_SPAdes_re-assembly_contigs.fa_assembly.RAST.CDS.1270 and bin6_SPAdes_re-assembly_contigs.fa_assembly.RAST.CDS.1270_mRNA)

45. (S)-dihydroorotate:NAD+ oxidoreductase, EC 1.3.3.2, 1.3.1.14
   NAD + S-Dihydroorotate <-> NADH + H+ + Orotate  (cytosol)
   Genes: bin6_SPAdes_re-assembly_contigs.fa_assembly.RAST.CDS.1269_mRNA and bin6_SPAdes_re-assembly_contigs.fa_assembly.RAST.CDS.1269

46. Orotidine-5'-phosphate:diphosphate phospho-alpha-D-ribosyl-transferase, EC 2.4.2.10
   PRPP + Orotate -> PPi + H+ + Orotidylic acid  (cytosol)
   Genes: bin6_SPAdes_re-assembly_contigs.fa_assembly.RAST.CDS.1273_mRNA and bin6_SPAdes_re-assembly_contigs.fa_assembly.RAST.CDS.1273

47. orotidine-5'-phosphate carboxy-lyase (UMP-forming), EC 4.1.1.23
   H+ + Orotidylic acid -> CO2 + UMP  (cytosol)
   Genes: bin6_SPAdes_re-assembly_contigs.fa_assembly.RAST.CDS.1272 and bin6_SPAdes_re-assembly_contigs.fa_assembly.RAST.CDS.1272_mRNA

48. 5,6-Dihydrouracil amidohydrolase, EC 3.5.2.2
   H2O + Hydrouracil -> H+ + 3-Ureidopropanoate  (cytosol)
   Genes: bin6_SPAdes_re-assembly_contigs.fa_assembly.RAST.CDS.102

49. 2'-Deoxyuridine 5'-monophosphate phosphohydrolase, EC 3.1.3.5
   H2O + dUMP -> Phosphate + Deoxyuridine  (cytosol)
   Genes: (bin6_SPAdes_re-assembly_contigs.fa_assembly.RAST.CDS.1324_mRNA and bin6_SPAdes_re-assembly_contigs.fa_assembly.RAST.CDS.1324 and bin6_SPAdes_re-assembly_contigs.fa_assembly.RAST.CDS.1220 and bin6_SPAdes_re-assembly_contigs.fa_assembly.RAST.CDS.1220_mRNA) or (bin6_SPAdes_re-assembly_contigs.fa_assembly.RAST.CDS.2241_mRNA and bin6_SPAdes_re-assembly_contigs.fa_assembly.RAST.CDS.2241) or (bin6_SPAdes_re-assembly_contigs.fa_assembly.RAST.CDS.264_mRNA and bin6_SPAdes_re-assembly_contigs.fa_assembly.RAST.CDS.264)

50. 5,6-Dihydrothymine amidohydrolase, EC 3.5.2.2
   H2O + Dihydrothymine -> H+ + 3-Ureidoisobutyrate  (cytosol)
   Genes: bin6_SPAdes_re-assembly_contigs.fa_assembly.RAST.CDS.102

51. 5,10-Methylenetetrahydrofolate:dUMP C-methyltransferase, EC 2.1.1.45
   5-10-Methylenetetrahydrofolate + dUMP -> dTMP + Dihydrofolate  (cytosol)

52. Thymidylate 5'-phosphohydrolase, EC 3.1.3.35, 3.1.3.5
   H2O + dTMP -> Phosphate + Thymidine  (cytosol)
   Genes: (bin6_SPAdes_re-assembly_contigs.fa_assembly.RAST.CDS.1324_mRNA and bin6_SPAdes_re-assembly_contigs.fa_assembly.RAST.CDS.1324 and bin6_SPAdes_re-assembly_contigs.fa_assembly.RAST.CDS.1220 and bin6_SPAdes_re-assembly_contigs.fa_assembly.RAST.CDS.1220_mRNA) or (bin6_SPAdes_re-assembly_contigs.fa_assembly.RAST.CDS.2241_mRNA and bin6_SPAdes_re-assembly_contigs.fa_assembly.RAST.CDS.2241) or (bin6_SPAdes_re-assembly_contigs.fa_assembly.RAST.CDS.264_mRNA and bin6_SPAdes_re-assembly_contigs.fa_assembly.RAST.CDS.264)

Genes: bin6_SPAdes_re-assembly_contigs.fa_assembly.RAST.CDS.71_mRNA, bin6_SPAdes_re-assembly_contigs.fa_assembly.RAST.CDS.71, bin6_SPAdes_re-assembly_contigs.fa_assembly.RAST.CDS.874_mRNA, bin6_SPAdes_re-assembly_contigs.fa_assembly.RAST.CDS.874, bin6_SPAdes_re-assembly_contigs.fa_assembly.RAST.CDS.786_mRNA, bin6_SPAdes_re-assembly_contigs.fa_assembly.RAST.CDS.786, bin6_SPAdes_re-assembly_contigs.fa_assembly.RAST.CDS.1324_mRNA, bin6_SPAdes_re-assembly_contigs.fa_assembly.RAST.CDS.1324, bin6_SPAdes_re-assembly_contigs.fa_assembly.RAST.CDS.1220, bin6_SPAdes_re-assembly_contigs.fa_assembly.RAST.CDS.1220_mRNA, bin6_SPAdes_re-assembly_contigs.fa_assembly.RAST.CDS.2241_mRNA, bin6_SPAdes_re-assembly_contigs.fa_assembly.RAST.CDS.2241, bin6_SPAdes_re-assembly_contigs.fa_assembly.RAST.CDS.264_mRNA, bin6_SPAdes_re-assembly_contigs.fa_assembly.RAST.CDS.264, bin6_SPAdes_re-assembly_contigs.fa_assembly.RAST.CDS.1606, bin6_SPAdes_re-assembly_contigs.fa_assembly.RAST.CDS.1439, bin6_SPAdes_re-assembly_contigs.fa_assembly.RAST.CDS.2555_mRNA, bin6_SPAdes_re-assembly_contigs.fa_assembly.RAST.CDS.2555, bin6_SPAdes_re-assembly_contigs.fa_assembly.RAST.CDS.1439_mRNA, bin6_SPAdes_re-assembly_contigs.fa_assembly.RAST.CDS.1606_mRNA, bin6_SPAdes_re-assembly_contigs.fa_assembly.RAST.CDS.1272, bin6_SPAdes_re-assembly_contigs.fa_assembly.RAST.CDS.1272_mRNA, bin6_SPAdes_re-assembly_contigs.fa_assembly.RAST.CDS.494_mRNA, bin6_SPAdes_re-assembly_contigs.fa_assembly.RAST.CDS.494, bin6_SPAdes_re-assembly_contigs.fa_assembly.RAST.CDS.1273_mRNA, bin6_SPAdes_re-assembly_contigs.fa_assembly.RAST.CDS.1273, bin6_SPAdes_re-assembly_contigs.fa_assembly.RAST.CDS.1274_mRNA, bin6_SPAdes_re-assembly_contigs.fa_assembly.RAST.CDS.1274, bin6_SPAdes_re-assembly_contigs.fa_assembly.RAST.CDS.949_mRNA, bin6_SPAdes_re-assembly_contigs.fa_assembly.RAST.CDS.949, bin6_SPAdes_re-assembly_contigs.fa_assembly.RAST.CDS.1969, bin6_SPAdes_re-assembly_contigs.fa_assembly.RAST.CDS.1969_mRNA, bin6_SPAdes_re-assembly_contigs.fa_assembly.RAST.CDS.2255, bin6_SPAdes_re-assembly_contigs.fa_assembly.RAST.CDS.2255_mRNA, bin6_SPAdes_re-assembly_contigs.fa_assembly.RAST.CDS.1267_mRNA, bin6_SPAdes_re-assembly_contigs.fa_assembly.RAST.CDS.1267, bin6_SPAdes_re-assembly_contigs.fa_assembly.RAST.CDS.515_mRNA, bin6_SPAdes_re-assembly_contigs.fa_assembly.RAST.CDS.515, bin6_SPAdes_re-assembly_contigs.fa_assembly.RAST.CDS.898_mRNA, bin6_SPAdes_re-assembly_contigs.fa_assembly.RAST.CDS.898, bin6_SPAdes_re-assembly_contigs.fa_assembly.RAST.CDS.1271, bin6_SPAdes_re-assembly_contigs.fa_assembly.RAST.CDS.1271_mRNA, bin6_SPAdes_re-assembly_contigs.fa_assembly.RAST.CDS.1270, bin6_SPAdes_re-assembly_contigs.fa_assembly.RAST.CDS.1270_mRNA, bin6_SPAdes_re-assembly_contigs.fa_assembly.RAST.CDS.148, bin6_SPAdes_re-assembly_contigs.fa_assembly.RAST.CDS.148_mRNA, bin6_SPAdes_re-assembly_contigs.fa_assembly.RAST.CDS.2142, bin6_SPAdes_re-assembly_contigs.fa_assembly.RAST.CDS.2142_mRNA, bin6_SPAdes_re-assembly_contigs.fa_assembly.RAST.CDS.2141, bin6_SPAdes_re-assembly_contigs.fa_assembly.RAST.CDS.2141_mRNA, bin6_SPAdes_re-assembly_contigs.fa_assembly.RAST.CDS.1967, bin6_SPAdes_re-assembly_contigs.fa_assembly.RAST.CDS.1967_mRNA, bin6_SPAdes_re-assembly_contigs.fa_assembly.RAST.CDS.1269_mRNA, bin6_SPAdes_re-assembly_contigs.fa_assembly.RAST.CDS.1269, bin6_SPAdes_re-assembly_contigs.fa_assembly.RAST.CDS.142, bin6_SPAdes_re-assembly_contigs.fa_assembly.RAST.CDS.142_mRNA, bin6_SPAdes_re-assembly_contigs.fa_assembly.RAST.CDS.102, bin6_SPAdes_re-assembly_contigs.fa_assembly.RAST.CDS.214, bin6_SPAdes_re-assembly_contigs.fa_assembly.RAST.CDS.1968, bin6_SPAdes_re-assembly_contigs.fa_assembly.RAST.CDS.907_mRNA, bin6_SPAdes_re-assembly_contigs.fa_assembly.RAST.CDS.907

Subsystem: Pyrimidine metabolism